Pathway: Pathogenic Escherichia coli infection - Salmonella enterica subsp. enterica serovar Typhi Ty21a
KEGG pathway sent05130
Organism: Salmonella enterica subsp. enterica serovar Typhi Ty21a (Prokaryotes > Bacteria > Enterobacteria > Salmonella)
Projected from a reference pathway through KEGG orthologs, so not all of it need apply to this organism.
Class: Human Diseases > Infectious disease: bacterial

[Genes]
  TY21A_05940: glyceraldehyde-3-phosphate dehydrogenase [K00134; EC 1.2.1.12]
  TY21A_06480: secretion system apparatus SsaG [K03221]
  TY21A_14020: pathogenicity 1 island effector protein [K03221]
  TY21A_14015: pathogenicity 1 island effector protein [K22487]
